# Metabolic pathways - Apis florea (little honeybee) (part 8 of 8)
KEGG pathway aflr01100
Organism: Apis florea (little honeybee) (Eukaryotes > Animals > Insects > Hymenoptera)
Genes are placed on KEGG's reference pathway by orthology. The organism may not use every step.

Further reactions
* 4-Trimethylammoniobutanal <=> 4-Trimethylammoniobutanoate. 4-Trimethylammoniobutanal + NAD+ + H2O <=> 4-Trimethylammoniobutanoate + NADH + H+ (R03283, EC 1.2.1.3). Catalysed by aldehyde dehydrogenase (NAD+): 100864187, Aldh; aldehyde dehydrogenase family 7 member A1: Aldh7A1.
* Protein lysine <=> Procollagen 5-hydroxy-L-lysine. Protein lysine + 2-Oxoglutarate + Oxygen <=> Procollagen 5-hydroxy-L-lysine + Succinate + CO2 (R03376, EC 1.14.11.4). Catalysed by procollagen-lysine,2-oxoglutarate 5-dioxygenase, invertebrate: Plod (100869550).
* Procollagen 5-hydroxy-L-lysine <=> 5-(D-Galactosyloxy)-L-lysine-procollagen. UDP-alpha-D-galactose + Procollagen 5-hydroxy-L-lysine <=> UDP + 5-(D-Galactosyloxy)-L-lysine-procollagen (R03380, EC 2.4.1.50). Catalysed by collagen beta-1,O-galactosyltransferase: 100870947.
* L-Hydroxylysine <=> 5-Phosphooxy-L-lysine. GTP + L-Hydroxylysine <=> GDP + 5-Phosphooxy-L-lysine (R03378, EC 2.7.1.81). Catalysed by hydroxylysine kinase: 100869123.
* 1-(1-Alkenyl)-sn-glycero-3-phosphoethanolamine <=> sn-Glycero-3-phosphoethanolamine. 1-(1-Alkenyl)-sn-glycero-3-phosphoethanolamine + H2O <=> Aldehyde + sn-Glycero-3-phosphoethanolamine (R03415, EC 3.3.2.2). Catalysed by alkenylglycerophosphocholine hydrolase: LOC100867130 (100867130).
* 1D-myo-Inositol 3,4,5,6-tetrakisphosphate <=> 1D-myo-Inositol 1,3,4,5,6-pentakisphosphate. ATP + 1D-myo-Inositol 3,4,5,6-tetrakisphosphate <=> ADP + 1D-myo-Inositol 1,3,4,5,6-pentakisphosphate (R03479, EC 2.7.1.134). Catalysed by inositol-1,3,4-trisphosphate 5/6-kinase / inositol-tetrakisphosphate 1-kinase: LOC100871017.
* Phylloquinone <=> Vitamin K1 epoxide. Phylloquinone + Oxidized dithiothreitol + H2O <=> Vitamin K1 epoxide + Dithiothreitol (R03511, EC 1.17.4.4). Catalysed by vitamin-K-epoxide reductase (warfarin-sensitive): Vkor (100872042).
* Vitamin K1 epoxide <=> Phylloquinol. Gla protein + Vitamin K1 epoxide + H2O <=> Gla protein precursor + Phylloquinol + CO2 + Oxygen (R05144, EC 4.1.1.90). Catalysed by vitamin K-dependent gamma-carboxylase: GC (100872387).
* 2-Hydroxyglutarate <=> 2-Oxoglutarate. 2-Hydroxyglutarate + FAD <=> 2-Oxoglutarate + FADH2 (R03534, EC 1.1.99.2). Catalysed by 2-hydroxyglutarate dehydrogenase: L2HGDH (100872278).
* Carbamate <=> Carbamoyl phosphate. ATP + Carbamate <=> ADP + Carbamoyl phosphate (R01395, EC 6.3.5.5). Catalysed by carbamoyl-phosphate synthase / aspartate carbamoyltransferase / dihydroorotase: rudimentary.
* Hydrogen selenide <=> Selenophosphoric acid. ATP + Hydrogen selenide + H2O <=> AMP + Selenophosphoric acid + Orthophosphate (R03595, EC 2.7.9.3). Catalysed by selenide, water dikinase: Sps1 (100863883).
* Selenophosphoric acid <=> L-Selenocysteinyl-tRNA(Sec). O-Phosphoseryl-tRNA(Sec) + Selenophosphoric acid + H2O <=> L-Selenocysteinyl-tRNA(Sec) + 2 Orthophosphate (R08224, EC 2.9.1.2). Catalysed by O-phospho-L-seryl-tRNASec:L-selenocysteinyl-tRNA synthase: SecS (100864019).
* Linoleate <=> Phosphatidylcholine. Phosphatidylcholine + H2O <=> 1-Acyl-sn-glycero-3-phosphocholine + Linoleate (R07064, EC 3.1.1.4). Catalysed by secretory phospholipase A2: GXIVsPLA2, LOC100867829, LOC100872661, LOC100872760, LOC105735248, Pla2; calcium-independent phospholipase A2: iPLA2-VIA.
* Glutaminyl-tRNA <=> L-Glutamine. ATP + L-Glutamine + tRNA(Gln) <=> AMP + Diphosphate + Glutaminyl-tRNA (R03652, EC 6.1.1.18). Catalysed by glutaminyl-tRNA synthetase: GlnRS (100864204).
* 5,6-Dihydroxyindole <=> Indole-5,6-quinone. 2 5,6-Dihydroxyindole + Oxygen <=> 2 Indole-5,6-quinone + 2 H2O (R04884, EC 1.14.18.1). Catalysed by tyrosinase: PPO.
* 2-Dehydro-3-deoxy-L-fuconate <=> L-Fuconate. L-Fuconate <=> 2-Dehydro-3-deoxy-L-fuconate + H2O (R03688, EC 4.2.1.68). Catalysed by L-fuconate dehydratase: 100865014.
* Tryparedoxin <=> Tryparedoxin disulfide. 2'-Deoxyribonucleoside diphosphate + Tryparedoxin disulfide + H2O <=> Ribonucleoside diphosphate + Tryparedoxin (R08363, EC 1.17.4.1). Catalysed by ribonucleoside-diphosphate reductase subunit M1: RnrL; ribonucleoside-diphosphate reductase subunit M2: RnrS.
* Protein lysine <=> Protein N6-methyl-L-lysine. Protein lysine + S-Adenosyl-L-methionine <=> Protein N6-methyl-L-lysine + S-Adenosyl-L-homocysteine (R03875, EC 2.1.1.354, 2.1.1.355, 2.1.1.356, 2.1.1.357, 2.1.1.359, 2.1.1.360, 2.1.1.361, 2.1.1.367, 2.1.1.60). Catalysed by [histone H3]-lysine9 N-methyltransferase (ecotropic virus integration site 1 protein): 100863831; [histone H3]-lysine4 N-trimethyltransferase ASH1L: ash1 (100866042); [histone H3]-lysine4 N-trimethyltransferase MLL1: trx (100868507); [histone H3]-lysine4 N-trimethyltransferase MLL3: 100866111; [histone H3]-lysine4 N-trimethyltransferase MLL5: upSET (100871889); [histone H3]-lysine9 N-trimethyltransferase EHMT: G9a (100871515); [histone H3]-lysine4 N-trimethyltransferase SETD1: Set1 (100867676); [histone H3]-lysine36 N-trimethyltransferase: Set2 (100869667); [histone H3]-lysine36 N-dimethyltransferase NSD2: NSD (100868512); [histone H3]-lysine4/36 N-trimethyltransferase SMYD: Smyd3 (100863359); [histone H3]-lysine79 N-trimethyltransferase: gpp (100864887); [histone H4]-lysine20 N-methyltransferase SETD8: Set8 (100872063); [histone H3]-lysine27 N-trimethyltransferase EZH2: E(z) (100867952); calmodulin-lysine N-methyltransferase: 105737193.
* Protein N6-methyl-L-lysine <=> Protein N6,N6-dimethyl-L-lysine. S-Adenosyl-L-methionine + Protein N6-methyl-L-lysine <=> S-Adenosyl-L-homocysteine + Protein N6,N6-dimethyl-L-lysine (R04866, EC 2.1.1.354, 2.1.1.355, 2.1.1.356, 2.1.1.357, 2.1.1.359, 2.1.1.360, 2.1.1.362, 2.1.1.60). Catalysed by [histone H3]-lysine4 N-trimethyltransferase ASH1L: ash1; [histone H3]-lysine4 N-trimethyltransferase MLL1: trx; [histone H3]-lysine4 N-trimethyltransferase MLL3: 100866111; [histone H3]-lysine4 N-trimethyltransferase MLL5: upSET; [histone H3]-lysine9 N-trimethyltransferase EHMT: G9a; [histone H3]-lysine4 N-trimethyltransferase SETD1: Set1; [histone H3]-lysine36 N-trimethyltransferase: Set2; [histone H3]-lysine36 N-dimethyltransferase NSD2: NSD; [histone H3]-lysine4/36 N-trimethyltransferase SMYD: Smyd3; [histone H3]-lysine79 N-trimethyltransferase: gpp; [histone H4]-N-methyl-L-lysine20 N-methyltransferase: Hmt4-20 (100864139); [histone H3]-lysine27 N-trimethyltransferase EZH2: E(z); calmodulin-lysine N-methyltransferase: 105737193.
* Protein N6,N6-dimethyl-L-lysine <=> Protein N6,N6,N6-trimethyl-L-lysine. S-Adenosyl-L-methionine + Protein N6,N6-dimethyl-L-lysine <=> S-Adenosyl-L-homocysteine + Protein N6,N6,N6-trimethyl-L-lysine (R04867, EC 2.1.1.354, 2.1.1.355, 2.1.1.356, 2.1.1.359, 2.1.1.360, 2.1.1.366, 2.1.1.60). Catalysed by [histone H3]-lysine4 N-trimethyltransferase ASH1L: ash1; [histone H3]-lysine4 N-trimethyltransferase MLL1: trx; [histone H3]-lysine4 N-trimethyltransferase MLL3: 100866111; [histone H3]-lysine4 N-trimethyltransferase MLL5: upSET; [histone H3]-lysine9 N-trimethyltransferase EHMT: G9a; [histone H3]-N6,N6-dimethyl-lysine9 N-methyltransferase: egg (100863269); [histone H3]-lysine4 N-trimethyltransferase SETD1: Set1; [histone H3]-lysine36 N-trimethyltransferase: Set2; [histone H3]-lysine36 N-dimethyltransferase NSD2: NSD; [histone H3]-lysine4/36 N-trimethyltransferase SMYD: Smyd3; [histone H3]-lysine79 N-trimethyltransferase: gpp; [histone H3]-lysine27 N-trimethyltransferase EZH2: E(z); calmodulin-lysine N-methyltransferase: 105737193.
* Glutaminyl-tRNA <=> L-Glutamyl-tRNA(Gln). Glutaminyl-tRNA + L-Glutamate + Orthophosphate + ADP <=> L-Glutamyl-tRNA(Gln) + L-Glutamine + ATP + H2O (R03905, EC 6.3.5.7). Catalysed by aspartyl-tRNA(Asn)/glutamyl-tRNA(Gln) amidotransferase subunit A: GatA (100867418); aspartyl-tRNA(Asn)/glutamyl-tRNA(Gln) amidotransferase subunit B: GatB (100872788); aspartyl-tRNA(Asn)/glutamyl-tRNA(Gln) amidotransferase subunit C: GatC (105735263).
* 3-Hydroxyisovaleryl-CoA <=> 3-Methylcrotonyl-CoA. 3-Hydroxyisovaleryl-CoA <=> 3-Methylcrotonyl-CoA + H2O (R04137, EC 4.2.1.17). Catalysed by enoyl-CoA hydratase: Echs1; enoyl-CoA hydratase / long-chain 3-hydroxyacyl-CoA dehydrogenase: Mtpalpha.
* 2-Acyl-1-alkyl-sn-glycero-3-phosphate <=> 1-Alkyl-2-acylglycerol. 2-Acyl-1-alkyl-sn-glycero-3-phosphate + H2O <=> 1-Alkyl-2-acylglycerol + Orthophosphate (R04162, EC 3.1.3.4). Catalysed by phospholipid phosphatase: LOC100863764, wun.
* Globoside <=> alpha-D-Galactosyl-(1->4)-beta-D-galactosyl-(1->4)-beta-D-glucosyl-(1<->1)-ceramide. alpha-D-Galactosyl-(1->4)-beta-D-galactosyl-(1->4)-beta-D-glucosyl-(1<->1)-ceramide + N-Acetyl-D-galactosamine <=> Globoside + H2O (R04184, EC 3.2.1.52). Catalysed by hexosaminidase: Hexo1, 100872279.
* (2S,3S)-3-Hydroxy-2-methylbutanoyl-CoA <=> 2-Methylacetoacetyl-CoA. (2S,3S)-3-Hydroxy-2-methylbutanoyl-CoA + NAD+ <=> 2-Methylacetoacetyl-CoA + NADH + H+ (R04203, EC 1.1.1.178, 1.1.1.35). Catalysed by 3-hydroxyacyl-CoA dehydrogenase / 3-hydroxy-2-methylbutyryl-CoA dehydrogenase: 100867464, scu (100871693).
* (2S,3S)-3-Hydroxy-2-methylbutanoyl-CoA <=> 2-Methylbut-2-enoyl-CoA. (2S,3S)-3-Hydroxy-2-methylbutanoyl-CoA <=> 2-Methylbut-2-enoyl-CoA + H2O (R04204, EC 4.2.1.17). Catalysed by enoyl-CoA hydratase: Echs1; enoyl-CoA hydratase / long-chain 3-hydroxyacyl-CoA dehydrogenase: Mtpalpha.
* 2-Methylbut-2-enoyl-CoA <=> (S)-2-Methylbutanoyl-CoA. (S)-2-Methylbutanoyl-CoA + Acceptor <=> 2-Methylbut-2-enoyl-CoA + Reduced acceptor (R03172, EC 1.3.8.1, 1.3.8.5, 1.3.8.7). Catalysed by butyryl-CoA dehydrogenase: Arc42; acyl-CoA dehydrogenase: Mcad; short-chain 2-methylacyl-CoA dehydrogenase: 100871764.
* 2-Aminoethylphosphonate <=> CMP-2-aminoethylphosphonate. CTP + 2-Aminoethylphosphonate <=> Diphosphate + CMP-2-aminoethylphosphonate (R04247, EC 2.7.7.14). Catalysed by ethanolamine-phosphate cytidylyltransferase: Pect.
* CMP-2-aminoethylphosphonate <=> Diacylglyceryl-2-aminoethylphosphonate. CMP-2-aminoethylphosphonate + 1,2-Diacyl-sn-glycerol <=> CMP + Diacylglyceryl-2-aminoethylphosphonate (R04920, EC 2.7.8.1). Catalysed by ethanolaminephosphotransferase: 100867008; choline/ethanolamine phosphotransferase: bbc.
* O-1-Alk-1-enyl-2-acyl-sn-glycero-3-phosphoethanolamine <=> 1-Alkyl-2-acylglycerophosphoethanolamine. 1-Alkyl-2-acylglycerophosphoethanolamine + 2 Ferrocytochrome b5 + Oxygen + 2 H+ <=> O-1-Alk-1-enyl-2-acyl-sn-glycero-3-phosphoethanolamine + 2 Ferricytochrome b5 + 2 H2O (R04571, EC 1.14.19.77). Catalysed by plasmanylethanolamine desaturase: Kua (100863470).
* O-1-Alk-1-enyl-2-acyl-sn-glycero-3-phosphoethanolamine <=> 1-Alkenyl-2-acylglycerol. O-1-Alk-1-enyl-2-acyl-sn-glycero-3-phosphoethanolamine + CMP <=> 1-Alkenyl-2-acylglycerol + CDP-ethanolamine (R07384, EC 2.7.8.1). Catalysed by ethanolaminephosphotransferase: 100867008; choline/ethanolamine phosphotransferase: bbc.
* O-1-Alk-1-enyl-2-acyl-sn-glycero-3-phosphoethanolamine <=> 2-Acyl-1-(1-alkenyl)-sn-glycero-3-phosphate. O-1-Alk-1-enyl-2-acyl-sn-glycero-3-phosphoethanolamine + H2O <=> 2-Acyl-1-(1-alkenyl)-sn-glycero-3-phosphate + Ethanolamine (R07385, EC 3.1.4.4). Catalysed by phospholipase D1/2: Pld; phospholipase D3/4: LOC100864807.
* Phosphatidylinositol-3,4,5-trisphosphate <=> 1-Phosphatidyl-D-myo-inositol 4,5-bisphosphate. Phosphatidylinositol-3,4,5-trisphosphate + H2O <=> 1-Phosphatidyl-D-myo-inositol 4,5-bisphosphate + Orthophosphate (R04513, EC 3.1.3.67). Catalysed by phosphatidylinositol-3,4,5-trisphosphate 3-phosphatase and dual-specificity protein phosphatase PTEN: Pten.
* Phosphatidylinositol-3,4,5-trisphosphate <=> 1-Phosphatidyl-D-myo-inositol 4,5-bisphosphate. ATP + 1-Phosphatidyl-D-myo-inositol 4,5-bisphosphate <=> ADP + Phosphatidylinositol-3,4,5-trisphosphate (R04545, EC 2.7.1.153). Catalysed by phosphatidylinositol-4,5-bisphosphate 3-kinase catalytic subunit alpha/beta/delta: Pi3K92E (100865110).
* D-Galactosyl-N-acetyl-D-galactosaminyl-(N-acetylneuraminyl)-D-galactosyl-D-glucosylceramide <=> N-Acetyl-D-galactosaminyl-(N-acetylneuraminyl)-D-galactosyl-D-glucosylceramide. D-Galactosyl-N-acetyl-D-galactosaminyl-(N-acetylneuraminyl)-D-galactosyl-D-glucosylceramide + H2O <=> N-Acetyl-D-galactosaminyl-(N-acetylneuraminyl)-D-galactosyl-D-glucosylceramide + D-Galactose (R04633, EC 3.2.1.23). Catalysed by beta-galactosidase: 100870050.
* N-Acetyl-D-galactosaminyl-(N-acetylneuraminyl)-D-galactosyl-D-glucosylceramide <=> GM3. N-Acetyl-D-galactosaminyl-(N-acetylneuraminyl)-D-galactosyl-D-glucosylceramide + H2O <=> GM3 + N-Acetyl-D-galactosamine (R04586, EC 3.2.1.52). Catalysed by hexosaminidase: Hexo1, 100872279.
* 5-Hydroxyindoleacetaldehyde <=> 5-Hydroxyindoleacetate. 5-Hydroxyindoleacetaldehyde + NAD+ + H2O <=> 5-Hydroxyindoleacetate + H+ + NADH (R04903, EC 1.2.1.3). Catalysed by aldehyde dehydrogenase (NAD+): 100864187, Aldh; aldehyde dehydrogenase family 7 member A1: Aldh7A1.
* 5-Hydroxykynurenamine <=> 5-Hydroxykynurenine. 5-Hydroxykynurenamine + CO2 <=> 5-Hydroxykynurenine (R04909, EC 4.1.1.28). Catalysed by aromatic-L-amino-acid/L-tryptophan decarboxylase: 100868361, Ddc.
* Se-Methyl-L-selenocysteine <=> Methaneselenol. Se-Methyl-L-selenocysteine + H2O <=> Pyruvate + Ammonia + Methaneselenol (R09366, EC 4.4.1.1, 4.4.1.13). Catalysed by kynurenine---oxoglutarate transaminase / cysteine-S-conjugate beta-lyase / glutamine---phenylpyruvate transaminase: Kyat; cystathionine gamma-lyase: Cth.
* L-Selenocystathionine <=> Selenohomocysteine. L-Selenocystathionine + H2O <=> Selenohomocysteine + Ammonia + Pyruvate (R04941, EC 4.4.1.13). Catalysed by kynurenine---oxoglutarate transaminase / cysteine-S-conjugate beta-lyase / glutamine---phenylpyruvate transaminase: Kyat.
* L-Selenomethionine <=> Methaneselenol. L-Selenomethionine + H2O <=> Methaneselenol + Ammonia + 2-Oxobutanoate (R04770, EC 4.4.1.1). Catalysed by cystathionine gamma-lyase: Cth.
* L-Selenomethionine <=> Selenomethionyl-tRNA(Met). ATP + L-Selenomethionine + tRNA(Met) <=> AMP + Diphosphate + Selenomethionyl-tRNA(Met) (R04773, EC 6.1.1.10). Catalysed by methionyl-tRNA synthetase: MetRS (100865170), MetRS-m (100866885).
* D-Urobilinogen <=> Bilirubin beta-diglucuronide. Bilirubin beta-diglucuronide + 2 H2O + 3 Reduced acceptor <=> D-Urobilinogen + 2 D-Glucuronate + 3 Acceptor (R04979, EC 3.2.1.31). Catalysed by beta-glucuronidase: 100871110.
* GA1 <=> GA2. GA1 + H2O <=> GA2 + D-Galactose (R05112, EC 3.2.1.23). Catalysed by beta-galactosidase: 100870050.
* GA2 <=> Lactosylceramide. GA2 + H2O <=> Lactosylceramide + N-Acetyl-D-galactosamine (R03492, EC 3.2.1.52). Catalysed by hexosaminidase: Hexo1, 100872279.
* trans-3-Chloroacrylic acid <=> trans-3-Chloroallyl aldehyde. trans-3-Chloroallyl aldehyde + H2O <=> trans-3-Chloroacrylic acid + 2 H+ (R05237, EC 1.2.1.3). Catalysed by aldehyde dehydrogenase (NAD+): 100864187, Aldh.
* trans-3-Chloroallyl aldehyde <=> trans-3-Chloro-2-propene-1-ol. trans-3-Chloro-2-propene-1-ol + NAD+ <=> trans-3-Chloroallyl aldehyde + NADH + H+ (R05233, EC 1.1.1.1). Catalysed by S-(hydroxymethyl)glutathione dehydrogenase / alcohol dehydrogenase: Fdh.
* cis-3-Chloroacrylic acid <=> cis-3-Chloroallyl aldehyde. cis-3-Chloroallyl aldehyde + H2O <=> cis-3-Chloroacrylic acid + 2 H+ (R05238, EC 1.2.1.3). Catalysed by aldehyde dehydrogenase (NAD+): 100864187, Aldh.
* cis-3-Chloroallyl aldehyde <=> cis-3-Chloro-2-propene-1-ol. cis-3-Chloro-2-propene-1-ol + NAD+ <=> cis-3-Chloroallyl aldehyde + NADH + H+ (R05234, EC 1.1.1.1). Catalysed by S-(hydroxymethyl)glutathione dehydrogenase / alcohol dehydrogenase: Fdh.
* Chloroacetic acid <=> Chloroacetaldehyde. Chloroacetaldehyde + NAD+ + H2O <=> Chloroacetic acid + NADH + H+ (R05286, EC 1.2.1.3). Catalysed by aldehyde dehydrogenase (NAD+): 100864187, Aldh.
* Reduced riboflavin <=> Riboflavin. Reduced riboflavin + NADP+ <=> Riboflavin + NADPH + H+ (R05707, EC 1.5.1.30). Catalysed by biliverdin reductase / flavin reductase: 105736343.
* 1-Phosphatidyl-1D-myo-inositol 3,5-bisphosphate <=> 1-Phosphatidyl-1D-myo-inositol 3-phosphate. ATP + 1-Phosphatidyl-1D-myo-inositol 3-phosphate <=> ADP + 1-Phosphatidyl-1D-myo-inositol 3,5-bisphosphate (R05802, EC 2.7.1.150). Catalysed by 1-phosphatidylinositol-3-phosphate 5-kinase: fab1 (100872408).
* Forssman antigen <=> Globoside. H2O + Forssman antigen <=> N-Acetyl-D-galactosamine + Globoside (R05966, EC 3.2.1.49). Catalysed by alpha-N-acetylgalactosaminidase: 100868815.
* Globo-H <=> Galactosylgloboside. GDP-L-fucose + Galactosylgloboside <=> GDP + Globo-H (R05968, EC 2.4.1.69). Catalysed by galactoside 2-L-fucosyltransferase 1/2: 100866896.
* L-Allothreonine <=> Glycine. L-Allothreonine <=> Glycine + Acetaldehyde (R06171, EC 4.1.2.48). Catalysed by threonine aldolase: 100869072.
* Gal-TypeIIA glycolipid <=> Type IIIH glycolipid. GDP-L-fucose + Gal-TypeIIA glycolipid <=> GDP + Type IIIH glycolipid (R06031, EC 2.4.1.69). Catalysed by galactoside 2-L-fucosyltransferase 1/2: 100866896.
* 15(S)-HPETE <=> (15S)-15-Hydroxy-5,8,11-cis-13-trans-eicosatetraenoate. 2 Glutathione + 15(S)-HPETE <=> Glutathione disulfide + (15S)-15-Hydroxy-5,8,11-cis-13-trans-eicosatetraenoate + H2O (R07035, EC 1.11.1.12). Catalysed by phospholipid-hydroperoxide glutathione peroxidase: 100869880.
* 1-(1-Alkenyl)-sn-glycero-3-phosphoethanolamine <=> O-1-Alk-1-enyl-2-acyl-sn-glycero-3-phosphoethanolamine. O-1-Alk-1-enyl-2-acyl-sn-glycero-3-phosphoethanolamine + H2O <=> 1-(1-Alkenyl)-sn-glycero-3-phosphoethanolamine + Carboxylate (R07379, EC 3.1.1.4). Catalysed by secretory phospholipase A2: GXIVsPLA2, LOC100867829, LOC100872661, LOC100872760, LOC105735248, Pla2; calcium-independent phospholipase A2: iPLA2-VIA.
* 1-(1-Alkenyl)-sn-glycero-3-phosphoethanolamine <=> 1-(1-Alkenyl)-sn-glycero-3-phosphate. 1-(1-Alkenyl)-sn-glycero-3-phosphoethanolamine + H2O <=> 1-(1-Alkenyl)-sn-glycero-3-phosphate + Ethanolamine (R07388, EC 3.1.4.39). Catalysed by lysophospholipase D: LOC100871676 (100871676).
* 9-cis-Retinol <=> 9-cis-Retinal. 9-cis-Retinol + NADP+ <=> 9-cis-Retinal + NADPH + H+ (R08383, EC 1.1.1.-). Catalysed by retinol dehydrogenase 12: 100863107, 100868261.
* N-Acetyl-D-galactosamine <=> N-Acetyl-alpha-D-galactosamine 1-phosphate. N-Acetyl-D-galactosamine + ATP <=> N-Acetyl-alpha-D-galactosamine 1-phosphate + ADP (R08967, EC 2.7.1.157). Catalysed by N-acetylgalactosamine kinase: Galk (100866356).
* FADH2 <=> FAD. FAD + NADPH + H+ <=> FADH2 + NADP+ (R09520, EC 1.5.1.30). Catalysed by biliverdin reductase / flavin reductase: 105736343.
* Phosphatidylinositol-3,4,5-trisphosphate <=> 1-Phosphatidyl-1D-myo-inositol 3,4-bisphosphate. Phosphatidylinositol-3,4,5-trisphosphate + H2O <=> 1-Phosphatidyl-1D-myo-inositol 3,4-bisphosphate + Orthophosphate (R09827, EC 3.1.3.36). Catalysed by inositol polyphosphate 5-phosphatase INPP5B/F: Ocrl; inositol polyphosphate 5-phosphatase INPP5E: INPP5E; synaptojanin: Synj.
* Leukotriene C4 <=> Leukotriene D4. Leukotriene C4 + H2O <=> Leukotriene D4 + L-Glutamate (R09875, EC 3.4.19.14). Catalysed by gamma-glutamyltranspeptidase / glutathione hydrolase / leukotriene-C4 hydrolase: 100867821, 100871636.
* 1D-chiro-Inositol <=> 1-Keto-D-chiro-inositol. 1D-chiro-Inositol + NAD+ <=> 1-Keto-D-chiro-inositol + NADH + H+ (R09951, EC 1.1.1.369). Catalysed by myo-inositol 2-dehydrogenase / D-chiro-inositol 1-dehydrogenase: 100869187.
* 2,3-Epoxymenaquinone <=> Menaquinol. 2,3-Epoxymenaquinone + Gla protein + H2O <=> Menaquinol + Gla protein precursor + CO2 + Oxygen (R09991, EC 4.1.1.90). Catalysed by vitamin K-dependent gamma-carboxylase: GC.
* 2,3-Epoxymenaquinone <=> Menaquinone. 2,3-Epoxymenaquinone + Dithiothreitol <=> Menaquinone + Oxidized dithiothreitol + H2O (R09992, EC 1.17.4.4). Catalysed by vitamin-K-epoxide reductase (warfarin-sensitive): Vkor.
* Linamarin <=> Acetone cyanohydrin. Linamarin + H2O <=> Acetone cyanohydrin + beta-D-Glucose (R10040, EC 3.2.1.21). Catalysed by beta-glucosidase: 105735841.
* Very-long-chain (3R)-3-hydroxyacyl-CoA <=> Very-long-chain 3-oxoacyl-CoA. Very-long-chain (3R)-3-hydroxyacyl-CoA + NADP+ <=> Very-long-chain 3-oxoacyl-CoA + NADPH + H+ (R10826, EC 1.1.1.330). Catalysed by 17beta-estradiol 17-dehydrogenase / very-long-chain 3-oxoacyl-CoA reductase: 100864346.
* Very-long-chain (3R)-3-hydroxyacyl-CoA <=> Very-long-chain trans-2,3-dehydroacyl-CoA. Very-long-chain (3R)-3-hydroxyacyl-CoA <=> Very-long-chain trans-2,3-dehydroacyl-CoA + H2O (R10827, EC 4.2.1.134). Catalysed by very-long-chain (3R)-3-hydroxyacyl-CoA dehydratase: Hacd2 (100865379), Hacd1 (100871794).
* 1-Phosphatidyl-1D-myo-inositol 3,5-bisphosphate <=> 1-Phosphatidyl-1D-myo-inositol 5-phosphate. 1-Phosphatidyl-1D-myo-inositol 3,5-bisphosphate + H2O <=> 1-Phosphatidyl-1D-myo-inositol 5-phosphate + Orthophosphate (R10928, EC 3.1.3.95). Catalysed by myotubularin-related protein 1/2: mtm (100869284); myotubularin-related protein 3/4: 100864905; myotubularin-related protein 6/7/8: Mtmr6 (100869834); myotubularin-related protein 14: EDTP (100864177).
* 1-Phosphatidyl-1D-myo-inositol 5-phosphate <=> 1-Phosphatidyl-D-myo-inositol 4,5-bisphosphate. ATP + 1-Phosphatidyl-1D-myo-inositol 5-phosphate <=> ADP + 1-Phosphatidyl-D-myo-inositol 4,5-bisphosphate (R05803, EC 2.7.1.149). Catalysed by 1-phosphatidylinositol-5-phosphate 4-kinase: PIP4K (100863576).
* (S)-2-Aminobutanoate <=> 2-Oxobutanoate. (S)-2-Aminobutanoate + 2-Oxoglutarate <=> 2-Oxobutanoate + L-Glutamate (R10991, EC 2.6.1.42). Catalysed by branched-chain amino acid aminotransferase: Bcat.
* (S)-2-Aminobutanoate <=> 2-Oxobutanoate. L-Alanine + 2-Oxobutanoate <=> Pyruvate + (S)-2-Aminobutanoate (R10992, EC 2.6.1.44). Catalysed by alanine-glyoxylate transaminase / (R)-3-amino-2-methylpropionate-pyruvate transaminase: 100871018.
* (S)-2-Aminobutanoate <=> gamma-L-Glutamyl-L-2-aminobutyrate. ATP + L-Glutamate + (S)-2-Aminobutanoate <=> ADP + Orthophosphate + gamma-L-Glutamyl-L-2-aminobutyrate (R10993, EC 6.3.2.2). Catalysed by glutamate---cysteine ligase catalytic subunit: Gclc; glutamate---cysteine ligase regulatory subunit: Gclm.
* gamma-L-Glutamyl-L-2-aminobutyrate <=> Ophthalmate. ATP + gamma-L-Glutamyl-L-2-aminobutyrate + Glycine <=> ADP + Orthophosphate + Ophthalmate (R10994, EC 6.3.2.3). Catalysed by glutathione synthase: 100869617, 100870491.
* 1-Phosphatidyl-1D-myo-inositol 3,5-bisphosphate <=> 1-Phosphatidyl-1D-myo-inositol 3-phosphate. 1-Phosphatidyl-1D-myo-inositol 3,5-bisphosphate + H2O <=> 1-Phosphatidyl-1D-myo-inositol 3-phosphate + Orthophosphate (R12124, EC 3.1.3.-). Catalysed by phosphatidylinositol 3,5-bisphosphate 5-phosphatase: FIG4 (100869968).
* Polyprenol <=> Dolichol. Dolichol + NADP+ <=> Polyprenol + NADPH + H+ (R12299, EC 1.3.1.94). Catalysed by 3-oxo-5-alpha-steroid 4-dehydrogenase 3 / polyprenol reductase: 100867308.
* Dolichol <=> Dolichyl phosphate. CTP + Dolichol <=> CDP + Dolichyl phosphate (R01018, EC 2.7.1.108). Catalysed by dolichol kinase: Dolk (100872953).
* Dolichal <=> ditrans,polycis-Polyprenal. Dolichal + NADP+ <=> ditrans,polycis-Polyprenal + NADPH + H+ (R13444, EC 1.3.1.94). Catalysed by 3-oxo-5-alpha-steroid 4-dehydrogenase 3 / polyprenol reductase: 100867308.
* C22972 <=> C22966 + Hexadecanoic acid. C22972 + H2O <=> C22966 + Hexadecanoic acid (R12687, EC 3.-.-.-). Catalysed by GPI inositol-deacylase: PGAP1.
* C22966 <=> C22967. C22966 + H2O <=> C22967 + Unsaturated fatty acid (R13395, EC 3.1.1.-). Catalysed by post-GPI attachment to proteins factor 3: PGAP3.
* Daidzin <=> Daidzein. Daidzin + H2O <=> Daidzein + beta-D-Glucose (R13051, EC 3.2.1.21). Catalysed by beta-glucosidase: 105735841.
* Acyl-[acyl-carrier protein] + Malonyl-[acyl-carrier protein] <=> 3-Oxoacyl-[acyl-carrier protein] + CO2 + Acyl-carrier protein (R02768, EC 2.3.1.179). Catalysed by 3-oxoacyl-[acyl-carrier-protein] synthase II: 100868272.

Other genes on the map
* 100865282: cytochrome b-c1 complex subunit Rieske, mitochondrial-like [K00411; EC 7.1.1.8]
* RFeSP (100866992): cytochrome b-c1 complex subunit Rieske, mitochondrial isoform X1 [K00411; EC 7.1.1.8]
* CYTB (15822493): ubiquinol-cytochrome c reductase cytochrome b subunit [K00412]
* UQCR-C2 (100868373): ubiquinol-cytochrome c reductase core subunit 2 [K00415]
* UQCR-11 (100868633): ubiquinol-cytochrome c reductase subunit 6 [K00416]
* 105735738: cytochrome b-c1 complex subunit 7-like [K00417]
* UQCR-Q (100868364): ubiquinol-cytochrome c reductase subunit 8 [K00418]
* ox (100871244): ubiquinol-cytochrome c reductase subunit 9 [K00419]
* LOC100862945 (100862945): acyl-CoA Delta(11) desaturase [K00507; EC 1.14.19.1]
* LOC100863179 (100863179): acyl-CoA Delta(11) desaturase [K00507; EC 1.14.19.1]
* LOC100863411 (100863411): acyl-CoA Delta(11) desaturase [K00507; EC 1.14.19.1]
* LOC100869710 (100869710): stearoyl-CoA desaturase (Delta-9 desaturase) [K00507; EC 1.14.19.1]
* LOC100869827 (100869827): acyl-CoA Delta(11) desaturase [K00507; EC 1.14.19.1]
* LOC100870068 (100870068): acyl-CoA desaturase [K00507; EC 1.14.19.1]
* LOC100870389 (100870389): stearoyl-CoA desaturase (Delta-9 desaturase) [K00507; EC 1.14.19.1]
* LOC100872969 (100872969): acyl-CoA Delta(11) desaturase [K00507; EC 1.14.19.1]
* LOC105735639 (105735639): stearoyl-CoA desaturase (Delta-9 desaturase) [K00507; EC 1.14.19.1]
* LOC147657061 (147657061): stearoyl-CoA desaturase (Delta-9 desaturase) [K00507; EC 1.14.19.1]
* Hsepi (100867340): D-glucuronyl C5-epimerase B [K01793; EC 5.1.3.17]
* ATP8 (15822485): F-type H+-transporting ATPase subunit 8 [K02125]
* ATP6 (15822486): F-type H+-transporting ATPase subunit a [K02126]
* ATPsynB (100869537): F-type H+-transporting ATPase subunit b [K02127]
* ATPsynC (100867843): F-type H+-transporting ATPase subunit c [K02128]
* ATPsynE (100871863): F-type H+-transporting ATPase subunit e [K02129]
* ATPsynF (100872632): F-type H+-transporting ATPase subunit f [K02130]
* 100871082: F-type H+-transporting ATPase subunit 6 [K02131]
* blw (100864376): F-type H+-transporting ATPase subunit alpha [K02132]
* ATPsynbeta (100864016): ATP synthase subunit beta, mitochondrial [K02133; EC 7.1.2.2]
* ATPsyndelta (100872844): F-type H+-transporting ATPase subunit delta [K02134]
* 100872036: F-type H+-transporting ATPase subunit epsilon [K02135]
* ATPsyngamma (100866460): F-type H+-transporting ATPase subunit gamma [K02136]
* ATPsynO (100865208): F-type H+-transporting ATPase subunit O [K02137]
* LOC100868615 (100868615): F-type H+-transporting ATPase subunit d [K02138]
* 100867274: F-type H+-transporting ATPase subunit g [K02140]
* VhaSFD (100868836): V-type H+-transporting ATPase subunit H [K02144]
* 100870173: V-type proton ATPase catalytic subunit A [K02145; EC 7.1.2.2]
* VhaAC39-1 (100866373): V-type H+-transporting ATPase subunit d [K02146]
* Vha55 (100865864): V-type H+-transporting ATPase subunit B [K02147]
* Vha44 (100867977): V-type H+-transporting ATPase subunit C [K02148]
* Vha36-1 (100868742): V-type H+-transporting ATPase subunit D [K02149]
* Vha26 (100864776): V-type H+-transporting ATPase subunit E [K02150]
* Vha14-1 (100869010): V-type H+-transporting ATPase subunit F [K02151]
* Vha13 (100866994): V-type H+-transporting ATPase subunit G [K02152]
* 100870098: V-type H+-transporting ATPase subunit e [K02153]
* Vha16 (100867892): V-type H+-transporting ATPase 16kDa proteolipid subunit [K02155]
* COX1 (15822483): cytochrome c oxidase subunit I [K02256; EC 7.1.1.9]
* Cox11 (100863130): cytochrome c oxidase assembly protein subunit 11 [K02258]
* Cox17 (100870912): cytochrome c oxidase assembly protein subunit 17 [K02260]
* COX2 (15822484): cytochrome c oxidase subunit 2 [K02261]
* COX3 (15822487): cytochrome c oxidase subunit 3 [K02262]
* 100868948: cytochrome c oxidase subunit 4 [K02263]
* COX5A (100865125): cytochrome c oxidase subunit 5a [K02264]
* 100866358: cytochrome c oxidase subunit 5b [K02265]
* 100870374: cytochrome c oxidase subunit 6a [K02266]
* 100871473: cytochrome c oxidase subunit 6b [K02267]
* cype (100866009): cytochrome c oxidase subunit 6c [K02268]
* COX7C (100868723): cytochrome c oxidase subunit 7c [K02272]
* 100870104: cytochrome c oxidase subunit 8 [K02273]
* Oscillin (100870772): glucosamine-6-phosphate isomerase [K02564; EC 3.5.99.6]
* sfl (100868888): bifunctional heparan sulfate N-deacetylase/N-sulfotransferase isoform X1 [K02577; EC 3.5.1.-, 2.8.2.8]
* 100865675: acetyl-coenzyme A transporter 1 isoform X1 [K03372; EC 2.3.1.-]
* LOC100871003 (100871003): V-type H+-transporting ATPase 21kDa proteolipid subunit [K03661]
* 100865627: V-type H+-transporting ATPase S1 subunit [K03662]
* ND-18 (100871043): NADH dehydrogenase (ubiquinone) Fe-S protein 4 [K03937]
* ND-15 (100870590): NADH dehydrogenase (ubiquinone) Fe-S protein 5 [K03938]
* ND-13A (100864948): NADH dehydrogenase (ubiquinone) Fe-S protein 6 [K03939]
* ND-B8 (100864443): NADH dehydrogenase (ubiquinone) 1 alpha subcomplex subunit 2 [K03946]
* ND-MLRQ (100864504): NADH dehydrogenase (ubiquinone) 1 alpha subcomplex subunit 4 [K03948]
* ND-13B (100865242): NADH dehydrogenase (ubiquinone) 1 alpha subcomplex subunit 5 [K03949]
* ND-B14 (100870409): NADH dehydrogenase (ubiquinone) 1 alpha subcomplex subunit 6 [K03950]
* 100865728: NADH dehydrogenase (ubiquinone) 1 alpha subcomplex subunit 7 [K03951]
* ND-19 (100872422): NADH dehydrogenase (ubiquinone) 1 alpha subcomplex subunit 8 [K03952]
* ND-39 (100871229): NADH dehydrogenase (ubiquinone) 1 alpha subcomplex subunit 9 [K03953]
* ND-42 (100871606): NADH dehydrogenase (ubiquinone) 1 alpha subcomplex subunit 10 [K03954]
* ND-ACP (100869203): NADH dehydrogenase (ubiquinone) 1 alpha/beta subcomplex 1, acyl-carrier protein [K03955]
* 100872644: NADH dehydrogenase (ubiquinone) 1 beta subcomplex subunit 1 [K03957]
* Ndufb2 (100865103): NADH dehydrogenase (ubiquinone) 1 beta subcomplex subunit 2 [K03958]
* ND-B12 (100868845): NADH dehydrogenase (ubiquinone) 1 beta subcomplex subunit 3 [K03959]
* ND-B15 (100868909): NADH dehydrogenase (ubiquinone) 1 beta subcomplex subunit 4 [K03960]
* ND-SGDH (100872696): NADH dehydrogenase (ubiquinone) 1 beta subcomplex subunit 5 [K03961]
* ND-B17 (100864170): NADH dehydrogenase (ubiquinone) 1 beta subcomplex subunit 6 [K03962]
* ND-B18 (100870177): NADH dehydrogenase (ubiquinone) 1 beta subcomplex subunit 7 [K03963]
* ND-ASHI (100870993): NADH dehydrogenase (ubiquinone) 1 beta subcomplex subunit 8 [K03964]
* ND-B22 (100864201): NADH dehydrogenase (ubiquinone) 1 beta subcomplex subunit 9 [K03965]
* ND-PDSW (100864863): NADH dehydrogenase (ubiquinone) 1 beta subcomplex subunit 10 [K03966]
* ND-B14.5B (100872640): NADH dehydrogenase (ubiquinone) 1 subunit C2 [K03968]
* GAA1 (100866145): GPI-anchor transamidase subunit GAA1 [K05289]
* PIG-S (100868162): GPI-anchor transamidase subunit S [K05291]
* PIG-T (100863072): GPI-anchor transamidase subunit T [K05292]
* PIG-U (100867503): GPI-anchor transamidase subunit U [K05293]
* CytC (100871415): cytochrome c [K08738]
* NP15.6 (100864639): NADH dehydrogenase (ubiquinone) 1 beta subcomplex subunit 11 [K11351]
* ND-B17.2 (100866308): NADH dehydrogenase (ubiquinone) 1 alpha subcomplex subunit 12 [K11352]
* ND-B16.6 (100868260): NADH dehydrogenase (ubiquinone) 1 alpha subcomplex subunit 13 [K11353]
* 100871047: cytochrome P450 family 307 subfamily A [K14939]
* Pfrx (100863166): 6-phosphofructo-2-kinase/fructose-2, 6-bisphosphatase isoform X1 [K19029; EC 2.7.1.105, 3.1.3.46]
* 100868557: aromatic-L-amino-acid decarboxylase isoform X1 [K22329; EC 4.1.1.25]
* 100868783: LOW QUALITY PROTEIN: tyrosine decarboxylase-like [K22329; EC 4.1.1.25]

Modules complete in this genome
* Serine biosynthesis, glycerate-3P => serine (M00020)
* GABA (gamma-Aminobutyrate) shunt (M00027)
* C10-C20 isoprenoid biosynthesis, non-plant eukaryotes (M00367)
* Methionine degradation (M00035)
* Ubiquinone biosynthesis, eukaryotes, 4-hydroxybenzoate + polyprenyl-PP => ubiquinone (M00128)
* Pyrimidine degradation, uracil => beta-alanine, thymine => 3-aminoisobutanoate (M00046)
* De novo purine biosynthesis, PRPP + glutamine => IMP (M00048)
* Adenine ribonucleotide biosynthesis, IMP => ADP,ATP (M00049)
* Guanine ribonucleotide biosynthesis, IMP => GDP,GTP (M00050)
* Pyrimidine ribonucleotide biosynthesis, UMP => UDP/UTP,CDP/CTP (M00052)
* Inositol phosphate metabolism, PI=> PIP2 => Ins(1,4,5)P3 => Ins(1,3,4,5)P4 (M00130)
* Inositol phosphate metabolism, Ins(1,3,4)P3 => phytate (M00132)
* Polyamine biosynthesis, arginine => ornithine => putrescine (M00134)
* Deoxyribonucleotide biosynthesis, ADP/GDP/CDP/UDP => dATP/dGTP/dCTP/dUTP (M00053)
* Leucine degradation, leucine => acetoacetate + acetyl-CoA (M00036)
* beta-Oxidation, acyl-CoA synthesis (M00086)
* C1-unit interconversion, eukaryotes (M00141)
* N-glycan precursor biosynthesis (M00055)
* Glycosaminoglycan biosynthesis, linkage tetrasaccharide (M00057)
* Cysteine biosynthesis, homocysteine + serine => cysteine (M00338)
* Tyrosine degradation, tyrosine => homogentisate (M00044)
* NADH dehydrogenase (ubiquinone) Fe-S protein/flavoprotein complex, mitochondria (M00143)
* Succinate dehydrogenase (ubiquinone) (M00148)
* Citrate cycle, first carbon oxidation, oxaloacetate => 2-oxoglutarate (M00010)
* Citrate cycle, second carbon oxidation, 2-oxoglutarate => oxaloacetate (M00011)
* Glycolysis, core module involving three-carbon compounds (M00002)
* Gluconeogenesis, oxaloacetate => fructose-6P (M00003)
* Pentose phosphate pathway (Pentose phosphate cycle) (M00004)
* PRPP biosynthesis, ribose-5P => PRPP (M00005)
* Pentose phosphate pathway, oxidative phase, glucose-6P => ribulose-5P (M00006)
* Glycolysis (Embden-Meyerhof pathway), glucose => pyruvate (M00001)
* Glutathione biosynthesis, glutamate => glutathione (M00118)
* Fatty acid elongation in endoplasmic reticulum (M00415)
* Pentose phosphate pathway, non-oxidative phase, fructose-6P => ribose-5P (M00007)
* Citrate cycle (TCA cycle, Krebs cycle) (M00009)
* Malonate semialdehyde pathway, propanoyl-CoA => acetyl-CoA (M00013)
* Glucuronate pathway (uronate pathway) (M00014)
* Proline biosynthesis, glutamate => proline (M00015)
* Coenzyme A biosynthesis, pantothenate => CoA (M00120)
* C5 isoprenoid biosynthesis, mevalonate pathway (M00095)
* Acylglycerol degradation (M00098)
* Sphingosine biosynthesis (M00099)
* Sphingosine degradation (M00100)
* Cytochrome bc1 complex respiratory unit (M00151)
* UDP-Glc biosynthesis, Glc => UDP-Glc (M00549)
* Glycine cleavage system (M00621)
* Galactose degradation, Leloir pathway, galactose => alpha-D-glucose-1P (M00632)
* UDP-Gal biosynthesis, Gal => UDP-Gal (M00554)
* N-glycosylation by oligosaccharyltransferase (M00072)
* F-type ATPase, eukaryotes (M00158)
* V-type ATPase, eukaryotes (M00160)
* Fatty acid biosynthesis, initiation (M00082)
* Fatty acid biosynthesis, elongation (M00083)
* Pyruvate oxidation, pyruvate => acetyl-CoA (M00307)
* Fatty acid elongation in mitochondria (M00085)
* beta-Oxidation (M00087)
* Triacylglycerol biosynthesis (M00089)
* Phosphatidylcholine (PC) biosynthesis, choline => PC (M00090)
* Phosphatidylethanolamine (PE) biosynthesis, ethanolamine => PE (M00092)
* Ceramide biosynthesis (M00094)
* beta-Oxidation, peroxisome, VLCFA (M00861)
* Heme biosynthesis, animals and fungi, glycine => heme (M00868)
* Glycogen degradation, glycogen => glucose-6P (M00855)
* Lipoic acid biosynthesis, eukaryotes, octanoyl-ACP => dihydrolipoyl-H (M00882)
* Lipoic acid biosynthesis, animals and bacteria, octanoyl-ACP => dihydrolipoyl-H => dihydrolipoyl-E2 (M00883)
* Molybdenum cofactor biosynthesis, GTP => molybdenum cofactor (M00880)
* UDP-GlcNAc biosynthesis, eukaryotes, Fru-6P => UDP-GlcNAc (M00892)
* Proline degradation, proline => glutamate (M00970)
* Proline metabolism (M00972)
* Guanine ribonucleotide degradation, GMP => Urate (M00959)
* Adenine ribonucleotide degradation, AMP => Urate (M00958)
* GDP-L-Fuc biosynthesis, GDP-Man => GDP-L-Fuc (M01016)
* GPI-anchor remodeling (M00983)
* UDP-GlcNAc biosynthesis, GlcNAc => UDP-GlcNAc (M01003)
* GDP-Man biosynthesis, Man => GDP-Man (M01015)
* GDP-Man biosynthesis, Fru-6P => GDP-Man (M01000)
